One subsystem of KBase model GCF_001483385.1, a genome-scale metabolic model of Tenacibaculum dicentrarchi: 3 reactions and 1 gene.
The model file names no subsystems; reactions are grouped by the subsystem or pathway that their identifiers have in BiGG, VMH, KEGG or MetaCyc, so a group may be only a fragment of its pathway.

reaction | equation | compartment | EC | gene rule | PMID
Geranylgeranyl-diphosphate:geranylgeranyl-diphosphate geranylgeranyltransferase | 2 Geranylgeranyl diphosphate => PPi + H+ + Prephytoene diphosphate | cytosol | 2.5.1.32, 2.5.1.99 | AUW17_RS01745 | -
prephytoene diphosphate:geranylgeranyl-diphosphate geranylgeranyltransferase | Prephytoene diphosphate => PPi + H+ + 15-cis-Phytoene | cytosol | 2.5.1.32 | AUW17_RS01745 | -
prephytoene diphosphate:geranylgeranyl-diphosphate geranylgeranyltransferase | Prephytoene diphosphate => PPi + H+ + Phytoene | cytosol | 2.5.1.32 | AUW17_RS01745 | -

Subsystem: Carotenoid biosynthesis